Fluorobenzoate degradation - Bradyrhizobium sp. Ash2021
KEGG pathway braa00364
Organism: Bradyrhizobium sp. Ash2021 (Prokaryotes > Bacteria > Alphaproteobacteria > Bradyrhizobium)
Genes are placed on KEGG's reference pathway by orthology. The organism may not use every step.
Only part of this genome's gene assignments is listed here.
Class: Metabolism > Xenobiotics biodegradation and metabolism

Reactions:
- 2-Bromomaleylacetate => 2-Maleylacetate. 2-Bromomaleylacetate + NADH + H+ <=> 2-Maleylacetate + NAD+ + Bromide (R07781, EC 1.3.1.32). Catalysed by maleylacetate reductase: NL528_03615, NL528_05460, NL528_33875.
- Bromoxynil => 3,5-Dibromo-4-hydroxybenzamide. Bromoxynil + H2O <=> 3,5-Dibromo-4-hydroxybenzamide (R07780, EC 4.2.1.84). Catalysed by nitrile hydratase subunit alpha: nthA (NL528_24335); nitrile hydratase subunit beta: nthB (NL528_24340).
- 2-Fluorobenzoate => 2-Fluorocyclohexadiene-cis,cis-1,2-diol-1-carboxylate. 2-Fluorobenzoate + NADH + H+ + Oxygen <=> 2-Fluorocyclohexadiene-cis,cis-1,2-diol-1-carboxylate + NAD+ (R08100, EC 1.14.12.10). Catalysed by benzoate/toluate 1,2-dioxygenase subunit alpha: benA (NL528_32235); benzoate/toluate 1,2-dioxygenase subunit beta: benB (NL528_32230); benzoate/toluate 1,2-dioxygenase reductase component: benC (NL528_32225).
- 2-Fluorobenzoate => 6-Fluorocyclohexadiene-cis,cis-1,2-diol-1-carboxylate. 2-Fluorobenzoate + NADH + H+ + Oxygen <=> 6-Fluorocyclohexadiene-cis,cis-1,2-diol-1-carboxylate + NAD+ (R08101, EC 1.14.12.10). Catalysed by benzoate/toluate 1,2-dioxygenase subunit alpha: benA; benzoate/toluate 1,2-dioxygenase subunit beta: benB; benzoate/toluate 1,2-dioxygenase reductase component: benC.
- 3-Fluorocatechol => 2-Fluoro-cis,cis-muconate. 3-Fluorocatechol + Oxygen <=> 2-Fluoro-cis,cis-muconate (R08114, EC 1.13.11.1). Catalysed by catechol 1,2-dioxygenase: catA (NL528_32240), NL528_44200.
- 5-Fluoromuconolactone => 2-Maleylacetate. 5-Fluoromuconolactone + H2O <=> 2-Maleylacetate + Hydrofluoric acid (R08120, EC 3.1.1.45). Catalysed by carboxymethylenebutenolidase: NL528_10385, NL528_12915, NL528_28725, NL528_44675.
- 4-Fluorocatechol => 3-Fluoro-cis,cis-muconate. 4-Fluorocatechol + Oxygen <=> 3-Fluoro-cis,cis-muconate (R08115, EC 1.13.11.1). Catalysed by catechol 1,2-dioxygenase: catA, NL528_44200.
- 3-Fluoro-cis,cis-muconate <=> 4-Fluoromuconolactone (R08116, EC 5.5.1.1). Catalysed by muconate cycloisomerase: NL528_32250.
- 4-Fluoromuconolactone => 2-Maleylacetate. 4-Fluoromuconolactone + H2O <=> 2-Maleylacetate + Hydrofluoric acid (R08121, EC 3.1.1.45). Catalysed by carboxymethylenebutenolidase: NL528_10385, NL528_12915, NL528_28725, NL528_44675.
- 3-Fluorobenzoate => 3-Fluorocyclohexadiene-cis,cis-1,2-diol-1-carboxylate. 3-Fluorobenzoate + NADH + Oxygen + H+ <=> 3-Fluorocyclohexadiene-cis,cis-1,2-diol-1-carboxylate + NAD+ (R08108, EC 1.14.12.10). Catalysed by benzoate/toluate 1,2-dioxygenase subunit alpha: benA; benzoate/toluate 1,2-dioxygenase subunit beta: benB; benzoate/toluate 1,2-dioxygenase reductase component: benC.
- 3-Fluorocyclohexadiene-cis,cis-1,2-diol-1-carboxylate => 3-Fluorocatechol. 3-Fluorocyclohexadiene-cis,cis-1,2-diol-1-carboxylate + NAD+ <=> 3-Fluorocatechol + NADH + CO2 + H+ (R08111, EC 1.3.1.25). Catalysed by dihydroxycyclohexadiene carboxylate dehydrogenase: benD (NL528_32220).
- 3-Fluorobenzoate => 5-Fluorocyclohexadiene-cis,cis-1,2-diol-1-carboxylate. 3-Fluorobenzoate + NADH + H+ + Oxygen <=> 5-Fluorocyclohexadiene-cis,cis-1,2-diol-1-carboxylate + NAD+ (R08109, EC 1.14.12.10). Catalysed by benzoate/toluate 1,2-dioxygenase subunit alpha: benA; benzoate/toluate 1,2-dioxygenase subunit beta: benB; benzoate/toluate 1,2-dioxygenase reductase component: benC.
- 5-Fluorocyclohexadiene-cis,cis-1,2-diol-1-carboxylate => 4-Fluorocatechol. 5-Fluorocyclohexadiene-cis,cis-1,2-diol-1-carboxylate + NAD+ <=> 4-Fluorocatechol + NADH + CO2 + H+ (R08112, EC 1.3.1.25). Catalysed by dihydroxycyclohexadiene carboxylate dehydrogenase: benD.
- 4-Fluorobenzoate => 4-Fluorocyclohexadiene-cis,cis-1,2-diol-1-carboxylate. 4-Fluorobenzoate + NADH + H+ + Oxygen <=> 4-Fluorocyclohexadiene-cis,cis-1,2-diol-1-carboxylate + NAD+ (R08110, EC 1.14.12.10). Catalysed by benzoate/toluate 1,2-dioxygenase subunit alpha: benA; benzoate/toluate 1,2-dioxygenase subunit beta: benB; benzoate/toluate 1,2-dioxygenase reductase component: benC.
- 4-Fluorocyclohexadiene-cis,cis-1,2-diol-1-carboxylate => 4-Fluorocatechol. 4-Fluorocyclohexadiene-cis,cis-1,2-diol-1-carboxylate + NAD+ <=> 4-Fluorocatechol + NADH + CO2 + H+ (R08113, EC 1.3.1.25). Catalysed by dihydroxycyclohexadiene carboxylate dehydrogenase: benD.
